Path2Models BMID000000142217: Amino sugar and nucleotide sugar metabolism
Organism: Bifidobacterium animalis subsp. animalis (strain ATCC 25527 / DSM 20104 / JCM 1190 / R101-8)
24 reactions and 20 genes.
The model assigns no subsystems; reactions are grouped by the KEGG pathway of their KEGG reaction, so a group may be only a fragment of its pathway. Arrows are two-way because the pipeline did not curate directions.

1. UDP-glucose 4-epimerase, EC 5.1.3.2
   UDP-D-glucose(2-) <=> UDP-alpha-D-galactose  (intracellular)
   Genes: BANAN_02400

2. UDP-glucose:alpha-D-galactose-1-phosphate uridylyltransferase, EC 2.7.7.12
   alpha-D-galactose 1-phosphate(2-) + UDP-D-glucose(2-) <=> alpha-D-glucose 1-phosphate(2-) + UDP-alpha-D-galactose  (intracellular)
   Genes: BANAN_06590

3. alpha-D-Glucose 1-phosphate 1,6-phosphomutase, EC 5.4.2.10, 5.4.2.2, 5.4.2.5, 5.4.2.6, 5.4.2.8
   alpha-D-glucose 6-phosphate(2-) <=> alpha-D-glucose 1-phosphate(2-)  (intracellular)
   Genes: BANAN_02210

4. UTP:alpha-D-glucose-1-phosphate uridylyltransferase, EC 2.7.7.9
   H(+) + diphosphate(3-) + UDP-D-glucose(2-) <=> H(+) + UTP (3-) + alpha-D-glucose 1-phosphate(2-)  (intracellular)
   Genes: BANAN_04000

5. ATP:alpha-D-glucose-1-phosphate adenylyltransferase, EC 2.7.7.27
   H(+) + ATP + alpha-D-glucose 1-phosphate(2-) <=> diphosphate(3-) + ADP-D-glucose  (intracellular)
   Genes: BANAN_04560

6. UTP:N-acetyl-alpha-D-glucosamine-1-phosphate uridylyltransferase, EC 2.7.7.23
   H(+) + diphosphate(3-) + UDP-N-acetyl-alpha-D-glucosamine(2-) <=> H(+) + UTP (3-) + N-acetyl-alpha-D-glucosamine 1-phosphate(2-)  (intracellular)
   Genes: BANAN_03685

7. Acetyl-CoA:D-glucosamine-1-phosphate N-acetyltransferase, EC 2.3.1.157
   H(+) + CoA + N-acetyl-alpha-D-glucosamine 1-phosphate(2-) <=> acetyl-CoA(4-) + alpha-D-glucosamine 1-phosphate(1-)  (intracellular)
   Genes: BANAN_03685

8. D-Glucosamine 1-phosphate 1,6-phosphomutase, EC 5.4.2.10, 5.4.2.2
   alpha-D-glucosamine 1-phosphate(1-) <=> 2-ammonio-2-deoxy-D-glucopyranose 6-phosphate(1-)  (intracellular)
   Genes: BANAN_06465

9. L-glutamine:D-fructose-6-phosphate isomerase (deaminating), EC 2.6.1.16
   L-glutamine zwitterion + beta-D-fructofuranose 6-phosphate(2-) <=> 2-ammonio-2-deoxy-D-glucopyranose 6-phosphate(1-) + L-glutamate  (intracellular)
   Genes: BANAN_02810 or BANAN_07625

10. D-glucosamine-6-phosphate aminohydrolase (ketol isomerizing), EC 3.5.99.6
   H2O + 2-ammonio-2-deoxy-D-glucopyranose 6-phosphate(1-) <=> NH4(+) + beta-D-fructofuranose 6-phosphate(2-)  (intracellular)
   Genes: BANAN_07625 or BANAN_02810

11. alpha-D-Glucose 6-phosphate ketol-isomerase, EC 5.3.1.9
   beta-D-fructofuranose 6-phosphate(2-) <=> alpha-D-glucose 6-phosphate(2-)  (intracellular)
   Genes: BANAN_01525

12. Polyphosphate:D-glucose 6-phosphotransferase, EC 2.7.1.63
   an oligophosphate + alpha-D-glucose <=> an oligophosphate + alpha-D-glucose 6-phosphate(2-)  (intracellular)
   Genes: BANAN_03435

13. ATP:alpha-D-glucose 6-phosphotransferase, EC 2.7.1.1, 2.7.1.2
   H(+) + alpha-D-glucose 6-phosphate(2-) + ADP <=> ATP + alpha-D-glucose  (intracellular)
   Genes: BANAN_03435

14. ATP:D-fructose 6-phosphotransferase, EC 2.7.1.1, 2.7.1.4
   H(+) + ADP + beta-D-fructofuranose 6-phosphate(2-) <=> beta-D-fructofuranose + ATP  (intracellular)
   Genes: BANAN_05810

15. D-mannose-6-phosphate aldose-ketose-isomerase, EC 5.3.1.8
   beta-D-fructofuranose 6-phosphate(2-) <=> D-mannopyranose 6-phosphate(2-)  (intracellular)
   Genes: BANAN_02340

16. UTP:alpha-D-galactose-1-phosphate uridylyltransferase, EC 2.7.7.10
   H(+) + diphosphate(3-) + UDP-alpha-D-galactose <=> H(+) + UTP (3-) + alpha-D-galactose 1-phosphate(2-)  (intracellular)
   Genes: BANAN_06590

17. ATP:D-galactose 1-phosphotransferase, EC 2.7.1.6
   H(+) + alpha-D-galactose 1-phosphate(2-) + ADP <=> ATP + D-galactopyranose  (intracellular)
   Genes: BANAN_06585

18. Phosphoenolpyruvate:UDP-N-acetyl-D-glucosamine 1-carboxyvinyl-transferase, EC 2.5.1.7
   UDP-N-acetyl-alpha-D-glucosamine(2-) + phosphoenolpyruvate <=> UDP-N-acetyl-3-O-(1-carboxylatovinyl)-alpha-D-glucosamine + phosphate  (intracellular)
   Genes: BANAN_01275

19. UDP-N-acetylmuramate:NADP+ oxidoreductase, EC 1.1.1.158
   H(+) + NADH(2-) + UDP-N-acetyl-3-O-(1-carboxylatovinyl)-alpha-D-glucosamine <=> UDP-N-acetyl-alpha-D-muramate + NAD(+)  (intracellular)
   Genes: BANAN_01920

20. UDP-glucose:NAD+ 6-oxidoreductase, EC 1.1.1.22
   H2O + UDP-D-glucose(2-) + 2 NAD(+) <=> 3 H(+) + 2 NADH(2-) + UDP-alpha-D-glucuronate(3-)  (intracellular)
   Genes: BANAN_06760

21. UDP-N-acetylmuramate:NADP+ oxidoreductase, EC 1.1.1.158
   H(+) + UDP-N-acetyl-3-O-(1-carboxylatovinyl)-alpha-D-glucosamine + NADPH <=> NADP(+) + UDP-N-acetyl-alpha-D-muramate  (intracellular)
   Genes: BANAN_01920

22. chitobiose N-acetylglucosaminohydrolase, EC 3.2.1.52
   N,N'-diacetylchitobiose + H2O <=> 2 N-acetyl-D-glucosamine  (intracellular)
   Genes: BANAN_05055

23. D-xylose xylohydrolase, EC 3.2.1.37
   H2O + 1,4-beta-D-Xylan <=> D-xylose + 1,4-beta-D-Xylan  (intracellular)
   Genes: BANAN_02630

24. alpha-L-arabinan arabinofuranohydrolase, EC 3.2.1.55
   H2O + Arabinan <=> L-arabinopyranose + Arabinan  (intracellular)
   Genes: BANAN_00340